Histidine metabolism in Neisseria weaveri
Subsystem of 28091.9 (emmamglass/PATHGENN), a genome-scale metabolic model of Neisseria weaveri. It holds 11 reactions and 14 genes.
The model file names no subsystems; reactions are grouped by the subsystem or pathway that their identifiers have in BiGG, VMH, KEGG or MetaCyc, so a group may be only a fragment of its pathway.
The model names genes by KEGG entries, such as nwe:SAMEA3174300_1102. These are probably homologs, not this organism's own genes.

- L-Histidinol + NAD <=> NADH + H+ + L-Histidinal in the cytosol. Histidinol dehydrogenase (EC 1.1.1.23), encoded by nwe:SAMEA3174300_1102.
- L-Histidinal + H2O + NAD <=> L-Histidine + NADH + 2 H+ in the cytosol. Histidinal dehydrogenase (EC 1.1.1.23), encoded by nwe:SAMEA3174300_1102.
- ATP + PRPP => PPi + H+ + Phosphoribosyl-ATP in the cytosol. Phosphoribosyladenosine Triphosphate:Pyrophosphate Phosphoribosyltransferase (EC 2.4.2.17), encoded by nwe:SAMEA3174300_1105 or nwe:SAMEA3174300_0590.
- Phosphoribosyl-ATP + H2O => Phosphoribosyl-AMP + PPi + 2 H+ in the cytosol. Phosphoribosyl-Atp Pyrophosphatase (EC 3.6.1.31), encoded by nci:NCTC10296_00203 or vff:VITFI_CDS0187.
- H2O + Phosphoribosyl-AMP <=> phosphoribosylformiminoaicar-phosphate in the cytosol. 1-(5-phospho-D-ribosyl)-AMP 1,6-hydrolase (EC 3.5.4.19), encoded by nci:NCTC10296_00204 or vff:VITFI_CDS0187.
- phosphoribosylformiminoaicar-phosphate <=> phosphoribulosylformimino-AICAR-phosphate in the cytosol. 1-(5-Phosphoribosyl)-5-[(5-Phosphoribosylamino)Methylideneamino]Imidazole-4-Carboxamide Ketol-Isomerase (EC 5.3.1.16), encoded by nwe:SAMEA3174300_0039.
- phosphoribulosylformimino-AICAR-phosphate + L-Glutamine => D-erythro-imidazol-glycerol-phosphate + AICAR + L-Glutamate + H+ in the cytosol. GLUTAMIDOTRANS-RXN (EC 2.4.2.-, 4.1.3.-, 4.3.2.10), encoded by nwe:SAMEA3174300_0041 or nwe:SAMEA3174300_0038 or rsy:RSUY_05230.
- imidazole acetol-phosphate + L-Glutamate <=> L-histidinol-phosphate + 2-Oxoglutarate in the cytosol. 5-Amino-2-oxopentanoate:2-oxoglutarate aminotransferase (EC 2.6.1.9), encoded by nwe:SAMEA3174300_0035.
- D-erythro-imidazol-glycerol-phosphate => H2O + imidazole acetol-phosphate in the cytosol. D-erythro-1-(Imidazol-4-yl)glycerol 3-phosphate hydro-lyase (EC 4.2.1.19), encoded by nwe:SAMEA3174300_0036.
- Imidazole acetaldehyde + H2O + NAD <=> 4-Imidazoleacetate + NADH + 2 H+ in the cytosol. Imidazole acetaldehyde:NAD+ oxidoreductase (EC 1.2.1.3), encoded by nwe:SAMEA3174300_1081.
- 4-Imidazolone-5-propanoate + H2O => N-Formimino-L-glutamate in the cytosol. 4-imidazolone-5-propanoate amidohydrolase (EC 3.5.2.7), encoded by rlt:Rleg2_5926.

Genes: nci:NCTC10296_00203, vff:VITFI_CDS0187, nwe:SAMEA3174300_0041, nwe:SAMEA3174300_0038, rsy:RSUY_05230, nwe:SAMEA3174300_0035, nwe:SAMEA3174300_0039, nwe:SAMEA3174300_1102, nwe:SAMEA3174300_1105, nwe:SAMEA3174300_0590, nwe:SAMEA3174300_0036, nci:NCTC10296_00204, nwe:SAMEA3174300_1081, rlt:Rleg2_5926